EMBL GEMs Clostridium phoceensis GD3: Sulfur metabolism
Organism: Clostridium phoceensis GD3
3 reactions.
The model file names no subsystems; reactions are grouped by the subsystem or pathway that their identifiers have in BiGG, VMH, KEGG or MetaCyc, so a group may be only a fragment of its pathway.

1. FMNH2 dependent monooxygenase
   Reduced FMN + O2 + Taurine → Aminoacetaldehyde + FMN + H+ + H2O + Sulfite  (cytosol)

2. Sulfite reductase (ferredoxin dependent)
   8 H+ + Sulfite + 3 Ferredoxin (reduced form 4:2) → 3 H2O + Hydrogen sulfide + 3 Ferredoxin (oxidized form 4:2)  (cytosol)

3. Thiosulfate Reductase, EC 2.8.1.3
   2 Reduced glutathione + Thiosulfate ⇌ Oxidized glutathione + Hydrogen sulfide + Sulfite  (cytosol)